Ubiquinone and other terpenoid-quinone biosynthesis in Anaerostipes nov ERR2221209
Subsystem of AGORA2 Anaerostipes nov ERR2221209, a genome-scale metabolic model of Anaerostipes nov ERR2221209, version 2.01. It holds 13 reactions and 1 gene.

- chorismate → 4-hydroxybenzoate + Pyruvate in the cytosol. Chorismate pyruvate lyase (EC 4.1.3.40), no gene assigned. MetaNetX MNXR1161.
- 4-hydroxybenzoate + all-trans-Octaprenyl diphosphate → 3-Octaprenyl-4-hydroxybenzoate + Diphosphate in the cytosol. Hydroxybenzoate octaprenyltransferase (EC 2.5.1.39), no gene assigned. MetaNetX MNXR55621.
- 3-Octaprenyl-4-hydroxybenzoate + proton → 2-Octaprenylphenol + Carbon dioxide in the cytosol. Octaprenyl-hydroxybenzoate decarboxylase (EC 4.1.1.-), encoded by ERR2221209.contigs.RAST.CDS.405. MetaNetX MNXR3978.
- 2-Octaprenylphenol + 2 ATP + 3 Water + Nicotinamide adenine dinucleotide → 2-Octaprenyl-6-hydroxyphenol + 2 ADP + 3 proton + Nicotinamide adenine dinucleotide - reduced + 2 hydrogenphosphate in the cytosol. 2-Octaprenylphenol hydroxylase (anaerobic), no gene assigned. MetaNetX MNXR3981.
- 2-Octaprenyl-6-hydroxyphenol + S-Adenosyl-L-methionine → 2-Octaprenyl-6-methoxyphenol + S-Adenosyl-L-homocysteine + proton in the cytosol. 2-octaprenyl-6-hydroxyphenol methylase (EC 2.1.1.222, 2.1.1.64), no gene assigned. MetaNetX MNXR3953.
- 2-Octaprenyl-6-methoxyphenol + 2 ATP + 3 Water + Nicotinamide adenine dinucleotide → 2-Octaprenyl-6-methoxy-1,4-benzoquinol + 2 ADP + 3 proton + Nicotinamide adenine dinucleotide - reduced + 2 hydrogenphosphate in the cytosol. 2-octaprenyl-6-methoxyphenol hydroxylase (anaerobic) (EC 1.14.13.-), no gene assigned.
- 2-Octaprenyl-6-methoxy-1,4-benzoquinol + S-Adenosyl-L-methionine → 2-Octaprenyl-3-methyl-6-methoxy- 1,4-benzoquinol + S-Adenosyl-L-homocysteine + proton in the cytosol. 2-Octaprenyl-6-methoxy-benzoquinol methylase (EC 2.1.1.201), no gene assigned. MetaNetX MNXR69584.
- 2-Octaprenyl-3-methyl-6-methoxy- 1,4-benzoquinol + 2 ATP + 3 Water + Nicotinamide adenine dinucleotide → 2-Octaprenyl-3-methyl-5-hydroxy-6-methoxy-1,4-benzoquinol + 2 ADP + 3 proton + Nicotinamide adenine dinucleotide - reduced + 2 hydrogenphosphate in the cytosol. 2-Octaprenyl-3-methyl-6-methoxy-1,4-benzoquinol hydroxylase (anaerobic) (EC 1.14.13.-), no gene assigned. MetaNetX MNXR69587.
- 2-Octaprenyl-3-methyl-5-hydroxy-6-methoxy-1,4-benzoquinol + S-Adenosyl-L-methionine → S-Adenosyl-L-homocysteine + proton + Ubiquinol-8 in the cytosol. 3-Dimethylubiquinonol 3-methyltransferase (EC 2.1.1.64), no gene assigned. MetaNetX MNXR1632.
- S-Adenosyl-L-homocysteine + proton + Menaquinone 7 → 2-Demethylmenaquinone 7 + S-Adenosyl-L-methionine in the cytosol. S-adenosylmethione:2-demthylmenaquinone methyltransferase (menaquinone 7), reversed (EC 2.1.1.163), no gene assigned. MetaNetX MNXR81103.
- 2-Demethylmenaquinone 7 + Carbon dioxide + Nicotinamide adenine dinucleotide - reduced + Diphosphate → 1,4-Dihydroxy-2-naphthoate + all-trans-Heptaprenyl diphosphate + Nicotinamide adenine dinucleotide in the cytosol. 1,4-dihydroxy-2-naphthoate polyprenyltransferase (EC 2.5.1.74), no gene assigned. MetaNetX MNXR79883.
- 1,4-Dihydroxy-2-naphthoate + proton + all-trans-Octaprenyl diphosphate → 2-Demethylmenaquinol 8 + Carbon dioxide + Diphosphate in the cytosol. 1,4-dihydroxy-2-naphthoate octaprenyltransferase (EC 2.5.1.74), no gene assigned. MetaNetX MNXR55224.
- 2-Demethylmenaquinone 8 + S-Adenosyl-L-methionine → S-Adenosyl-L-homocysteine + proton + Menaquinone 8 in the cytosol. S-adenosylmethione:2-demthylmenaquinone methyltransferase (menaquinone 8), no gene assigned.